Metabolic pathways - Paracoccus aerodenitrificans (part 7 of 7)
KEGG pathway paez01100
Organism: Paracoccus aerodenitrificans (Prokaryotes > Bacteria > Alphaproteobacteria > Paracoccus)
Projected from a reference pathway through KEGG orthologs, so not all of it need apply to this organism.

Further reactions
  3'-Phosphoadenylyl sulfate <=> Adenylyl sulfate. 3'-Phosphoadenylyl sulfate + H2O <=> Adenylyl sulfate + Orthophosphate (R00508, EC 3.1.3.7). Catalysed by 3'(2'), 5'-bisphosphate nucleotidase: cysQ (PAE61_16825).
  sn-Glycerol 3-phosphate <=> Glycerone phosphate. sn-Glycerol 3-phosphate + NAD+ <=> Glycerone phosphate + NADH + H+ (R00842, EC 1.1.1.94). Catalysed by glycerol-3-phosphate dehydrogenase (NAD(P)+): PAE61_03500.
  sn-Glycerol 3-phosphate <=> Glycerone phosphate. sn-Glycerol 3-phosphate + NADP+ <=> Glycerone phosphate + NADPH + H+ (R00844, EC 1.1.1.94). Catalysed by glycerol-3-phosphate dehydrogenase (NAD(P)+): PAE61_03500.
  sn-Glycerol 3-phosphate <=> Glycerol. ATP + Glycerol <=> ADP + sn-Glycerol 3-phosphate (R00847, EC 2.7.1.30). Catalysed by glycerol kinase: glpK (PAE61_10720).
  sn-Glycerol 3-phosphate <=> Glycerone phosphate. sn-Glycerol 3-phosphate + FAD <=> Glycerone phosphate + FADH2 (R00848, EC 1.1.5.3). Catalysed by glycerol-3-phosphate dehydrogenase: glpD (PAE61_07775).
  sn-Glycerol 3-phosphate <=> 1-Acyl-sn-glycerol 3-phosphate. Acyl phosphate + sn-Glycerol 3-phosphate <=> 1-Acyl-sn-glycerol 3-phosphate + Orthophosphate (R12241, EC 2.3.1.275). Catalysed by acyl phosphate:glycerol-3-phosphate acyltransferase: plsY (PAE61_02525).
  N-Acetyl-D-glucosamine 6-phosphate <=> D-Glucosamine 6-phosphate. N-Acetyl-D-glucosamine 6-phosphate + H2O <=> D-Glucosamine 6-phosphate + Acetate (R02059, EC 3.5.1.25). Catalysed by N-acetylglucosamine-6-phosphate deacetylase: nagA (PAE61_14235).
  N-Acetyl-D-glucosamine 6-phosphate <=> N-Acetylmuramic acid 6-phosphate. (R)-Lactate + N-Acetyl-D-glucosamine 6-phosphate <=> N-Acetylmuramic acid 6-phosphate + H2O (R08555, EC 4.2.1.126). Catalysed by N-acetylmuramic acid 6-phosphate etherase: PAE61_01355, PAE61_14210.
  5-Dehydro-4-deoxy-D-glucuronate <=> (4S)-4,6-Dihydroxy-2,5-dioxohexanoate (R04383, EC 5.3.1.17). Catalysed by 4-deoxy-L-threo-5-hexosulose-uronate ketol-isomerase: kduI (PAE61_01770), kduI (PAE61_08575).
  CDP-diacylglycerol <=> Phosphatidylglycerophosphate. CDP-diacylglycerol + sn-Glycerol 3-phosphate <=> CMP + Phosphatidylglycerophosphate (R01801, EC 2.7.8.5). Catalysed by CDP-diacylglycerol---glycerol-3-phosphate 3-phosphatidyltransferase: pgsA (PAE61_02475).
  Cardiolipin <=> Phosphatidylglycerol. 2 Phosphatidylglycerol <=> Cardiolipin + Glycerol (R07390, EC 2.7.8.-). Catalysed by cardiolipin synthase A/B: cls (PAE61_04725), cls (PAE61_11515).
  Cardiolipin <=> Phosphatidylglycerol. Phosphatidylglycerol + Phosphatidylethanolamine <=> Cardiolipin + Ethanolamine (R11062, EC 2.7.8.-). Catalysed by cardiolipin synthase C: family.
  D-Glucose 6-phosphate <=> D-Glucose. ATP + D-Glucose <=> ADP + D-Glucose 6-phosphate (R00299, EC 2.7.1.2). Catalysed by glucokinase: PAE61_16160.
  D-Glucose 6-phosphate <=> D-Fructose 6-phosphate (R00771, EC 5.3.1.9). Catalysed by glucose-6-phosphate isomerase: pgi.
  D-Ornithine <=> 5-Amino-2-oxopentanoic acid. D-Ornithine + 2-Oxo acid <=> 5-Amino-2-oxopentanoic acid + D-Amino acid (R02459, EC 2.6.1.21). Catalysed by D-alanine transaminase: PAE61_03760.
  Glutathione <=> Cys-Gly. Glutathione + H2O <=> Cys-Gly + L-Glutamate (R00494, EC 3.4.19.13). Catalysed by gamma-glutamyltranspeptidase / glutathione hydrolase: ggt (PAE61_05975).
  Cys-Gly <=> Glycine + L-Cysteine. Cys-Gly + H2O <=> L-Cysteine + Glycine (R00899, EC 3.4.11.1, 3.4.11.2). Catalysed by leucyl aminopeptidase: PAE61_01555, PAE61_13165; aminopeptidase N: pepN (PAE61_08830).
  Glutathione <=> (5-L-Glutamyl)-L-amino acid. Glutathione + L-Amino acid <=> Cys-Gly + (5-L-Glutamyl)-L-amino acid (R01262, EC 2.3.2.2). Catalysed by gamma-glutamyltranspeptidase / glutathione hydrolase: ggt.
  Glutathione <=> R-S-Glutathione. RX + Glutathione <=> Halide + R-S-Glutathione (R03522, EC 2.5.1.18). Catalysed by glutathione S-transferase: PAE61_01260, PAE61_03665, PAE61_06660, PAE61_07895, PAE61_11155, PAE61_17175.
  R-S-Glutathione <=> R-S-Cysteinylglycine. R-S-Glutathione + H2O <=> R-S-Cysteinylglycine + L-Glutamate (R03916, EC 2.3.2.2). Catalysed by gamma-glutamyltranspeptidase / glutathione hydrolase: ggt.
  R-S-Cysteinylglycine <=> S-Substituted L-cysteine. R-S-Cysteinylglycine + H2O <=> S-Substituted L-cysteine + Glycine (R04951, EC 3.4.11.1, 3.4.11.2). Catalysed by leucyl aminopeptidase: PAE61_01555, PAE61_13165; aminopeptidase N: pepN.
  Glutathione disulfide <=> Glutathione. 2 Glutathione + NADP+ <=> Glutathione disulfide + NADPH + H+ (R00115, EC 1.8.1.7). Catalysed by glutathione reductase (NADPH): PAE61_00345, gorA (PAE61_07365).
  Glutathione <=> 5-Oxoproline + Cys-Gly. Glutathione <=> Cys-Gly + 5-Oxoproline (R11861, EC 4.3.2.7). Catalysed by glutathione-specific gamma-glutamylcyclotransferase: PAE61_06005, PAE61_09795.
  Glutathione disulfide <=> Glutathione. 2 Glutathione + ROOH <=> Glutathione disulfide + H2O + ROH (R12578, EC 1.11.1.27). Catalysed by glutaredoxin/glutathione-dependent peroxiredoxin: PAE61_15410.
  Tetrathionate <=> Thiosulfate. Tetrathionate + 2 e- <=> 2 Thiosulfate (R10150). Catalysed by tetrathionate reductase subunit A: PAE61_00200; tetrathionate reductase subunit B: PAE61_00190; tetrathionate reductase subunit C: nrfD (PAE61_00195).
  Nitroalkane <=> Nitrite. Ethylnitronate + Oxygen + Reduced FMN <=> Acetaldehyde + Nitrite + FMN + H2O (R00025, EC 1.13.12.16). Catalysed by nitronate monooxygenase: PAE61_15495, PAE61_15735.
  Peptide <=> L-Proline. Peptide + H2O <=> L-Proline + Peptide (R00135, EC 3.4.11.5). Catalysed by proline iminopeptidase: pip (PAE61_15640).
  4-Hydroxy-2-oxoglutarate <=> Glyoxylate. 4-Hydroxy-2-oxoglutarate <=> Pyruvate + Glyoxylate (R00470, EC 4.1.3.42). Catalysed by 2-dehydro-3-deoxyphosphogluconate aldolase / (4S)-4-hydroxy-2-oxoglutarate aldolase: eda.
  ITP <=> IMP. ITP + H2O <=> IMP + Diphosphate (R00720, EC 3.6.1.66). Catalysed by XTP/dITP diphosphohydrolase: rdgB; nucleoside triphosphate diphosphatase: mazG.
  ITP <=> IDP. ATP + IDP <=> ADP + ITP (R00722, EC 2.7.4.6). Catalysed by nucleoside-diphosphate kinase: ndk.
  Ethanol <=> Acetaldehyde. Ethanol + NAD+ <=> Acetaldehyde + NADH + H+ (R00754, EC 1.1.1.1). Catalysed by S-(hydroxymethyl)glutathione dehydrogenase / alcohol dehydrogenase: PAE61_02325.
  D-Ribose <=> D-Ribose 5-phosphate. ATP + D-Ribose <=> ADP + D-Ribose 5-phosphate (R01051, EC 2.7.1.15). Catalysed by ribokinase: PAE61_03615.
  O-Acetyl-L-homoserine <=> L-Homocysteine. O-Acetyl-L-homoserine + Hydrogen sulfide <=> L-Homocysteine + Acetate (R01287, EC 2.5.1.49). Catalysed by O-acetylhomoserine (thiol)-lyase: PAE61_11970.
  Acyl-[acyl-carrier protein] <=> trans-2,3-Dehydroacyl-[acyl-carrier protein]. Acyl-[acyl-carrier protein] + NADP+ <=> trans-2,3-Dehydroacyl-[acyl-carrier protein] + NADPH + H+ (R01404, EC 1.3.1.10). Catalysed by enoyl-[acyl-carrier protein] reductase I: fabI, PAE61_06145.
  Cob(I)alamin <=> Cobamide coenzyme. ATP + Cob(I)alamin <=> Triphosphate + Cobamide coenzyme (R01492, EC 2.5.1.17). Catalysed by cob(I)alamin adenosyltransferase: PAE61_13650.
  Deoxycytidine <=> dCMP. dCMP + H2O <=> Deoxycytidine + Orthophosphate (R01664, EC 3.1.3.5, 3.1.3.89). Catalysed by 5'/3'-nucleotidase: surE; 5'-nucleotidase: PAE61_15955; 5'-nucleotidase / UDP-sugar diphosphatase: PAE61_11065.
  Pyridoxal <=> Pyridoxine. Pyridoxine + NADP+ <=> Pyridoxal + NADPH + H+ (R01708, EC 1.1.1.65). Catalysed by pyridoxine 4-dehydrogenase: PAE61_02090.
  Pyridoxal <=> Pyridoxamine. Pyridoxamine + H2O + Oxygen <=> Pyridoxal + Ammonia + Hydrogen peroxide (R01710, EC 1.4.3.5). Catalysed by pyridoxamine 5'-phosphate oxidase: pdxH.
  Pyridoxal <=> Pyridoxine. Pyridoxine + Oxygen <=> Pyridoxal + Hydrogen peroxide (R01711, EC 1.4.3.5). Catalysed by pyridoxamine 5'-phosphate oxidase: pdxH.
  (R)-S-Lactoylglutathione <=> (R)-Lactate. (R)-S-Lactoylglutathione + H2O <=> Glutathione + (R)-Lactate (R01736, EC 3.1.2.6). Catalysed by hydroxyacylglutathione hydrolase: gloB (PAE61_09635).
  2-Keto-D-gluconic acid <=> D-Gluconic acid. D-Gluconic acid + FAD <=> 2-Keto-D-gluconic acid + FADH2 (R01741, EC 1.1.99.3). Catalysed by gluconate 2-dehydrogenase alpha chain: PAE61_16245; gluconate 2-dehydrogenase gamma chain: PAE61_16240.
  O-Acetyl-L-homoserine <=> L-Homoserine. Acetyl-CoA + L-Homoserine <=> CoA + O-Acetyl-L-homoserine (R01776, EC 2.3.1.31). Catalysed by homoserine O-succinyltransferase/O-acetyltransferase: metA.
  Quinate <=> 3-Dehydroquinate. Quinate + PQQ <=> PQQH2 + 3-Dehydroquinate (R01873, EC 1.1.5.8). Catalysed by quinate dehydrogenase (quinone): PAE61_05750.
  D-Glucosamine <=> D-Glucosamine 6-phosphate. ATP + D-Glucosamine <=> ADP + D-Glucosamine 6-phosphate (R01961, EC 2.7.1.8). Catalysed by glucosamine kinase: PAE61_14220.
  O-Acetyl-L-homoserine <=> L-Homocysteine. O-Acetyl-L-homoserine + Thiosulfate + Thioredoxin + H+ <=> L-Homocysteine + Sulfite + Thioredoxin disulfide + Acetate (R02026). Catalysed by O-acetylhomoserine (thiol)-lyase: PAE61_11970.
  Imidazole-4-acetaldehyde <=> Imidazole-4-acetate. Imidazole-4-acetaldehyde + NAD+ + H2O <=> Imidazole-4-acetate + NADH + H+ (R04065, EC 1.2.1.3). Catalysed by aldehyde dehydrogenase (NAD+): PAE61_01815, PAE61_07615, PAE61_10275.
  Mannitol <=> D-Mannitol 1-phosphate. D-Mannitol 1-phosphate + H2O <=> Mannitol + Orthophosphate (R02167, EC 3.1.3.22). Catalysed by mannitol-1-/sugar-/sorbitol-6-/2-deoxyglucose-6-phosphatase: PAE61_14810.
  Nicotinamide-beta-riboside <=> Nicotinamide. Nicotinamide-beta-riboside + Orthophosphate <=> Nicotinamide + alpha-D-Ribose 1-phosphate (R02294, EC 2.4.2.1). Catalysed by purine-nucleoside phosphorylase: PAE61_03590.
  Nicotinamide-beta-riboside <=> Nicotinamide D-ribonucleotide. Nicotinamide D-ribonucleotide + H2O <=> Nicotinamide-beta-riboside + Orthophosphate (R02323, EC 3.1.3.5). Catalysed by 5'/3'-nucleotidase: surE; 5'-nucleotidase / UDP-sugar diphosphatase: PAE61_11065.
  Nicotinamide D-ribonucleotide <=> NAD+. NAD+ + H2O <=> AMP + Nicotinamide D-ribonucleotide (R00103, EC 3.6.1.22, 3.6.1.9). Catalysed by NAD+ diphosphatase: nudC; nucleoside triphosphate diphosphatase: mazG.
  Nicotinamide D-ribonucleotide <=> NAD+. ATP + Nicotinamide D-ribonucleotide <=> Diphosphate + NAD+ (R00137, EC 2.7.7.18). Catalysed by nicotinate-nucleotide adenylyltransferase: PAE61_08955.
  Nicotinamide D-ribonucleotide <=> Nicotinate D-ribonucleotide. Nicotinamide D-ribonucleotide + H2O <=> Nicotinate D-ribonucleotide + Ammonia (R02322, EC 3.5.1.42). Catalysed by nicotinamide-nucleotide amidase: PAE61_07345.
  Deoxycytidine <=> Deoxyuridine. Deoxycytidine + H2O <=> Deoxyuridine + Ammonia (R02485, EC 3.5.4.5). Catalysed by cytidine deaminase: PAE61_03185.
  Deoxyuridine <=> dUMP. ATP + Deoxyuridine <=> ADP + dUMP (R02099, EC 2.7.1.21). Catalysed by thymidine kinase: PAE61_03070.
  Deoxyuridine <=> dUMP. dUMP + H2O <=> Deoxyuridine + Orthophosphate (R02102, EC 3.1.3.5, 3.1.3.89). Catalysed by 5'/3'-nucleotidase: surE; 5'-nucleotidase: PAE61_15955; 5'-nucleotidase / UDP-sugar diphosphatase: PAE61_11065.
  Deoxyuridine <=> Uracil. Deoxyuridine + Orthophosphate <=> Uracil + 2-Deoxy-D-ribose 1-phosphate (R02484, EC 2.4.2.4, 2.4.2.1). Catalysed by thymidine phosphorylase: PAE61_00585, PAE61_03190; purine-nucleoside phosphorylase: PAE61_03590.
  (R)-S-Lactoylglutathione <=> Methylglyoxal. (R)-S-Lactoylglutathione <=> Glutathione + Methylglyoxal (R02530, EC 4.4.1.5). Catalysed by lactoylglutathione lyase: PAE61_06125.
  beta-D-Fructose 6-phosphate <=> alpha-D-Glucose 6-phosphate. alpha-D-Glucose 6-phosphate <=> beta-D-Fructose 6-phosphate (R02740, EC 5.3.1.9). Catalysed by glucose-6-phosphate isomerase: pgi.
  2-Deoxy-D-ribose 1-phosphate <=> 2-Deoxy-D-ribose 5-phosphate (R02749, EC 5.4.2.7). Catalysed by phosphopentomutase: PAE61_03195.
  2-Deoxy-D-ribose 5-phosphate <=> D-Glyceraldehyde 3-phosphate. 2-Deoxy-D-ribose 5-phosphate <=> D-Glyceraldehyde 3-phosphate + Acetaldehyde (R01066, EC 4.1.2.4). Catalysed by deoxyribose-phosphate aldolase: deoC (PAE61_07610).
  2-Deoxy-D-ribose 5-phosphate <=> Deoxyribose. 2-Deoxy-D-ribose 5-phosphate + ADP <=> Deoxyribose + ATP (R02750, EC 2.7.1.15). Catalysed by ribokinase: PAE61_03615.
  3-Oxoacyl-[acyl-carrier protein] <=> (3R)-3-Hydroxyacyl-[acyl-carrier protein]. (3R)-3-Hydroxyacyl-[acyl-carrier protein] + NADP+ <=> 3-Oxoacyl-[acyl-carrier protein] + NADPH + H+ (R02767, EC 1.1.1.100). Catalysed by 3-oxoacyl-[acyl-carrier protein] reductase: PAE61_10270, fabG, PAE61_16340.
  (3R)-3-Hydroxyacyl-[acyl-carrier protein] <=> trans-2,3-Dehydroacyl-[acyl-carrier protein]. (3R)-3-Hydroxyacyl-[acyl-carrier protein] <=> trans-2,3-Dehydroacyl-[acyl-carrier protein] + H2O (R10208, EC 4.2.1.59). Catalysed by 3-hydroxyacyl-[acyl-carrier protein] dehydratase / trans-2-decenoyl-[acyl-carrier protein] isomerase: fabA; 3-hydroxyacyl-[acyl-carrier-protein] dehydratase: fabZ.
  UDP-N-acetylmuramoyl-L-alanine <=> UDP-N-acetylmuramoyl-L-alanyl-D-glutamate. ATP + UDP-N-acetylmuramoyl-L-alanine + D-Glutamate <=> ADP + Orthophosphate + UDP-N-acetylmuramoyl-L-alanyl-D-glutamate (R02783, EC 6.3.2.9). Catalysed by UDP-N-acetylmuramoylalanine--D-glutamate ligase: murD (PAE61_12330).
  UDP-N-acetylmuramoyl-L-alanyl-gamma-D-glutamyl-L-lysine <=> UDPMurNAc(oyl-L-Ala-D-gamma-Glu-L-Lys-D-Ala-D-Ala). ATP + UDP-N-acetylmuramoyl-L-alanyl-gamma-D-glutamyl-L-lysine + D-Alanyl-D-alanine <=> ADP + Orthophosphate + UDPMurNAc(oyl-L-Ala-D-gamma-Glu-L-Lys-D-Ala-D-Ala) (R04573, EC 6.3.2.10). Catalysed by UDP-N-acetylmuramoyl-tripeptide--D-alanyl-D-alanine ligase: PAE61_12340.
  UDPMurNAc(oyl-L-Ala-D-gamma-Glu-L-Lys-D-Ala-D-Ala) <=> MurAc(oyl-L-Ala-D-gamma-Glu-L-Lys-D-Ala-D-Ala)-diphospho-undecaprenol. UDPMurNAc(oyl-L-Ala-D-gamma-Glu-L-Lys-D-Ala-D-Ala) + di-trans,poly-cis-Undecaprenyl phosphate <=> UMP + MurAc(oyl-L-Ala-D-gamma-Glu-L-Lys-D-Ala-D-Ala)-diphospho-undecaprenol (R05629, EC 2.7.8.13). Catalysed by phospho-N-acetylmuramoyl-pentapeptide-transferase: mraY.
  MurAc(oyl-L-Ala-D-gamma-Glu-L-Lys-D-Ala-D-Ala)-diphospho-undecaprenol <=> Undecaprenyl-diphospho-N-acetylmuramoyl-(N-acetylglucosamine)-L-alanyl-gamma-D-glutamyl-L-lysyl-D-alanyl-D-alanine. MurAc(oyl-L-Ala-D-gamma-Glu-L-Lys-D-Ala-D-Ala)-diphospho-undecaprenol + UDP-N-acetyl-alpha-D-glucosamine <=> Undecaprenyl-diphospho-N-acetylmuramoyl-(N-acetylglucosamine)-L-alanyl-gamma-D-glutamyl-L-lysyl-D-alanyl-D-alanine + UDP (R05662, EC 2.4.1.227). Catalysed by UDP-N-acetylglucosamine--N-acetylmuramyl-(pentapeptide) pyrophosphoryl-undecaprenol N-acetylglucosamine transferase: murG.
  XTP <=> Xanthosine 5'-phosphate. XTP + H2O <=> Xanthosine 5'-phosphate + Diphosphate (R02720, EC 3.6.1.66). Catalysed by XTP/dITP diphosphohydrolase: rdgB.
  Pantetheine <=> Pantetheine 4'-phosphate. ATP + Pantetheine <=> ADP + Pantetheine 4'-phosphate (R02971, EC 2.7.1.33). Catalysed by type III pantothenate kinase: PAE61_12490.
  UDP-N-acetylmuramoyl-L-alanine <=> UDP-N-acetylmuramate. ATP + UDP-N-acetylmuramate + L-Alanine <=> ADP + Orthophosphate + UDP-N-acetylmuramoyl-L-alanine (R03193, EC 6.3.2.8). Catalysed by UDP-N-acetylmuramate--alanine ligase: murC (PAE61_13630).
  4-Trimethylammoniobutanal <=> 4-Trimethylammoniobutanoate. 4-Trimethylammoniobutanal + NAD+ + H2O <=> 4-Trimethylammoniobutanoate + NADH + H+ (R03283, EC 1.2.1.3). Catalysed by aldehyde dehydrogenase (NAD+): PAE61_01815, PAE61_07615, PAE61_10275.
  2-Carboxy-2,5-dihydro-5-oxofuran-2-acetate <=> 3-Carboxy-cis,cis-muconate (R03307, EC 5.5.1.2). Catalysed by 3-carboxy-cis,cis-muconate cycloisomerase: PAE61_01740.
  3-Carboxy-cis,cis-muconate <=> 3,4-Dihydroxybenzoate. 3,4-Dihydroxybenzoate + Oxygen <=> 3-Carboxy-cis,cis-muconate (R01631, EC 1.13.11.3). Catalysed by protocatechuate 3,4-dioxygenase, alpha subunit: PAE61_01730; protocatechuate 3,4-dioxygenase, beta subunit: pcaH (PAE61_01725).
  2-Carboxy-2,5-dihydro-5-oxofuran-2-acetate <=> 2-Oxo-2,3-dihydrofuran-5-acetate. 2-Carboxy-2,5-dihydro-5-oxofuran-2-acetate <=> 2-Oxo-2,3-dihydrofuran-5-acetate + CO2 (R03470, EC 4.1.1.44). Catalysed by 4-carboxymuconolactone decarboxylase: pcaC (PAE61_01720), PAE61_05300, PAE61_08805, PAE61_12525.
  2',3'-Cyclic AMP <=> 3'-AMP. 2',3'-Cyclic AMP + H2O <=> 3'-AMP (R03537, EC 3.1.4.16). Catalysed by 2',3'-cyclic-nucleotide 2'-phosphodiesterase / 3'-nucleotidase: PAE61_07280; 2',3'-cyclic-nucleotide 2'-phosphodiesterase: PAE61_03815.
  3'-AMP <=> Adenosine. 3'-AMP + H2O <=> Adenosine + Orthophosphate (R01562, EC 3.1.3.6). Catalysed by 2',3'-cyclic-nucleotide 2'-phosphodiesterase / 3'-nucleotidase: PAE61_07280; 5'/3'-nucleotidase: surE.
  2',3'-Cyclic UMP <=> 3'-UMP. 2',3'-Cyclic UMP + H2O <=> 3'-UMP (R03538, EC 3.1.4.16). Catalysed by 2',3'-cyclic-nucleotide 2'-phosphodiesterase / 3'-nucleotidase: PAE61_07280; 2',3'-cyclic-nucleotide 2'-phosphodiesterase: PAE61_03815.
  3'-UMP <=> Uridine. 3'-UMP + H2O <=> Uridine + Orthophosphate (R01877, EC 3.1.3.6). Catalysed by 2',3'-cyclic-nucleotide 2'-phosphodiesterase / 3'-nucleotidase: PAE61_07280; 5'/3'-nucleotidase: surE.
  Carbamate <=> Carbamoyl phosphate. ATP + Carbamate <=> ADP + Carbamoyl phosphate (R01395, EC 6.3.5.5). Catalysed by carbamoyl-phosphate synthase large subunit: carB, PAE61_14055; carbamoyl-phosphate synthase small subunit: carA.
  L-Selenocysteine <=> L-Alanine + Hydrogen selenide. L-Selenocysteine + Reduced acceptor <=> Hydrogen selenide + L-Alanine + Acceptor (R03599, EC 4.4.1.16). Catalysed by cysteine desulfurase / selenocysteine lyase: PAE61_04195.
  Hydrogen selenide <=> Selenophosphoric acid. ATP + Hydrogen selenide + H2O <=> AMP + Selenophosphoric acid + Orthophosphate (R03595, EC 2.7.9.3). Catalysed by selenide, water dikinase: selD (PAE61_06195).
  Selenophosphoric acid <=> L-Selenocysteinyl-tRNA(Sec). L-Seryl-tRNA(Sec) + Selenophosphoric acid <=> L-Selenocysteinyl-tRNA(Sec) + Orthophosphate (R08219, EC 2.9.1.1). Catalysed by L-seryl-tRNA(Ser) seleniumtransferase: selA (PAE61_08355).
  Phylloquinone <=> Phylloquinol. Phylloquinone + NADH + H+ <=> Phylloquinol + NAD+ (R03816, EC 1.6.5.2). Catalysed by NAD(P)H dehydrogenase (quinone): PAE61_03890.
  Glutaminyl-tRNA <=> L-Glutamyl-tRNA(Gln). Glutaminyl-tRNA + L-Glutamate + Orthophosphate + ADP <=> L-Glutamyl-tRNA(Gln) + L-Glutamine + ATP + H2O (R03905, EC 6.3.5.7). Catalysed by aspartyl-tRNA(Asn)/glutamyl-tRNA(Gln) amidotransferase subunit A: gatA (PAE61_11045), PAE61_17260; aspartyl-tRNA(Asn)/glutamyl-tRNA(Gln) amidotransferase subunit B: gatB (PAE61_10880); aspartyl-tRNA(Asn)/glutamyl-tRNA(Gln) amidotransferase subunit C: gatC (PAE61_11050).
  2',3'-Cyclic CMP <=> 3'-CMP. 2',3'-Cyclic CMP + H2O <=> 3'-CMP (R03929, EC 3.1.4.16). Catalysed by 2',3'-cyclic-nucleotide 2'-phosphodiesterase / 3'-nucleotidase: PAE61_07280; 2',3'-cyclic-nucleotide 2'-phosphodiesterase: PAE61_03815.
  3'-CMP <=> Cytidine. 3'-CMP + H2O <=> Cytidine + Orthophosphate (R02370, EC 3.1.3.6). Catalysed by 2',3'-cyclic-nucleotide 2'-phosphodiesterase / 3'-nucleotidase: PAE61_07280; 5'/3'-nucleotidase: surE.
  3-Hydroxyisovaleryl-CoA <=> 3-Methylcrotonyl-CoA. 3-Hydroxyisovaleryl-CoA <=> 3-Methylcrotonyl-CoA + H2O (R04137, EC 4.2.1.17). Catalysed by 3-hydroxyacyl-CoA dehydrogenase / enoyl-CoA hydratase / 3-hydroxybutyryl-CoA epimerase: PAE61_06650.
  (2S,3S)-3-Hydroxy-2-methylbutanoyl-CoA <=> 2-Methylacetoacetyl-CoA. (2S,3S)-3-Hydroxy-2-methylbutanoyl-CoA + NAD+ <=> 2-Methylacetoacetyl-CoA + NADH + H+ (R04203, EC 1.1.1.35). Catalysed by 3-hydroxyacyl-CoA dehydrogenase / enoyl-CoA hydratase / 3-hydroxybutyryl-CoA epimerase: PAE61_06650.
  (2S,3S)-3-Hydroxy-2-methylbutanoyl-CoA <=> 2-Methylbut-2-enoyl-CoA. (2S,3S)-3-Hydroxy-2-methylbutanoyl-CoA <=> 2-Methylbut-2-enoyl-CoA + H2O (R04204, EC 4.2.1.17). Catalysed by 3-hydroxyacyl-CoA dehydrogenase / enoyl-CoA hydratase / 3-hydroxybutyryl-CoA epimerase: PAE61_06650.
  2-Methylbut-2-enoyl-CoA <=> (S)-2-Methylbutanoyl-CoA. (S)-2-Methylbutanoyl-CoA + Acceptor <=> 2-Methylbut-2-enoyl-CoA + Reduced acceptor (R03172, EC 1.3.8.7). Catalysed by acyl-CoA dehydrogenase: PAE61_10215, PAE61_14125.
  Phenylpropanoate <=> cis-3-(Carboxy-ethyl)-3,5-cyclo-hexadiene-1,2-diol. Phenylpropanoate + Oxygen + NADH + H+ <=> cis-3-(Carboxy-ethyl)-3,5-cyclo-hexadiene-1,2-diol + NAD+ (R06782, EC 1.14.12.19). Catalysed by 3-phenylpropionate/trans-cinnamate dioxygenase ferredoxin reductase component: PAE61_02385, PAE61_14595.
  5-Hydroxyindoleacetaldehyde <=> 5-Hydroxyindoleacetate. 5-Hydroxyindoleacetaldehyde + NAD+ + H2O <=> 5-Hydroxyindoleacetate + H+ + NADH (R04903, EC 1.2.1.3). Catalysed by aldehyde dehydrogenase (NAD+): PAE61_01815, PAE61_07615, PAE61_10275.
  L-Selenocystathionine <=> Selenohomocysteine. L-Selenocystathionine + H2O <=> Selenohomocysteine + Ammonia + Pyruvate (R04941, EC 4.4.1.13). Catalysed by cysteine-S-conjugate beta-lyase: PAE61_02460.
  Selenohomocysteine <=> L-Selenomethionine. Selenohomocysteine + 5-Methyltetrahydropteroyltri-L-glutamate <=> L-Selenomethionine + Tetrahydropteroyltri-L-glutamate (R09365, EC 2.1.1.13, 2.1.1.14). Catalysed by 5-methyltetrahydrofolate--homocysteine methyltransferase: metH; 5-methyltetrahydropteroyltriglutamate--homocysteine methyltransferase: metE.
  L-Selenomethionine <=> Selenomethionyl-tRNA(Met). ATP + L-Selenomethionine + tRNA(Met) <=> AMP + Diphosphate + Selenomethionyl-tRNA(Met) (R04773, EC 6.1.1.10). Catalysed by methionyl-tRNA synthetase: metG (PAE61_13255).
  2',3'-Cyclic GMP <=> Guanosine 3'-phosphate. 2',3'-Cyclic GMP + H2O <=> Guanosine 3'-phosphate (R05135, EC 3.1.4.16). Catalysed by 2',3'-cyclic-nucleotide 2'-phosphodiesterase / 3'-nucleotidase: PAE61_07280; 2',3'-cyclic-nucleotide 2'-phosphodiesterase: PAE61_03815.
  Guanosine 3'-phosphate <=> Guanosine. Guanosine 3'-phosphate + H2O <=> Guanosine + Orthophosphate (R02148, EC 3.1.3.6). Catalysed by 2',3'-cyclic-nucleotide 2'-phosphodiesterase / 3'-nucleotidase: PAE61_07280; 5'/3'-nucleotidase: surE.
  trans-3-Chloroacrylic acid <=> trans-3-Chloroallyl aldehyde. trans-3-Chloroallyl aldehyde + H2O <=> trans-3-Chloroacrylic acid + 2 H+ (R05237, EC 1.2.1.3). Catalysed by aldehyde dehydrogenase (NAD+): PAE61_01815, PAE61_07615, PAE61_10275.
  trans-3-Chloroallyl aldehyde <=> trans-3-Chloro-2-propene-1-ol. trans-3-Chloro-2-propene-1-ol + NAD+ <=> trans-3-Chloroallyl aldehyde + NADH + H+ (R05233, EC 1.1.1.1). Catalysed by S-(hydroxymethyl)glutathione dehydrogenase / alcohol dehydrogenase: PAE61_02325.
  cis-3-Chloroacrylic acid <=> cis-3-Chloroallyl aldehyde. cis-3-Chloroallyl aldehyde + H2O <=> cis-3-Chloroacrylic acid + 2 H+ (R05238, EC 1.2.1.3). Catalysed by aldehyde dehydrogenase (NAD+): PAE61_01815, PAE61_07615, PAE61_10275.
  cis-3-Chloroallyl aldehyde <=> cis-3-Chloro-2-propene-1-ol. cis-3-Chloro-2-propene-1-ol + NAD+ <=> cis-3-Chloroallyl aldehyde + NADH + H+ (R05234, EC 1.1.1.1). Catalysed by S-(hydroxymethyl)glutathione dehydrogenase / alcohol dehydrogenase: PAE61_02325.
  Chloroacetic acid <=> Chloroacetaldehyde. Chloroacetaldehyde + NAD+ + H2O <=> Chloroacetic acid + NADH + H+ (R05286, EC 1.2.1.3). Catalysed by aldehyde dehydrogenase (NAD+): PAE61_01815, PAE61_07615, PAE61_10275.
  L-Allothreonine <=> Glycine. L-Allothreonine <=> Glycine + Acetaldehyde (R06171, EC 4.1.2.48). Catalysed by threonine aldolase: PAE61_12105.
  1D-chiro-Inositol <=> 1-Keto-D-chiro-inositol. 1D-chiro-Inositol + NAD+ <=> 1-Keto-D-chiro-inositol + NADH + H+ (R09951, EC 1.1.1.369). Catalysed by myo-inositol 2-dehydrogenase / D-chiro-inositol 1-dehydrogenase: iolG.
  (S)-2-Aminobutanoate <=> 2-Oxobutanoate. (S)-2-Aminobutanoate + 2-Oxoglutarate <=> 2-Oxobutanoate + L-Glutamate (R10991, EC 2.6.1.42). Catalysed by branched-chain amino acid aminotransferase: PAE61_13100.
  (S)-2-Aminobutanoate <=> gamma-L-Glutamyl-L-2-aminobutyrate. ATP + L-Glutamate + (S)-2-Aminobutanoate <=> ADP + Orthophosphate + gamma-L-Glutamyl-L-2-aminobutyrate (R10993, EC 6.3.2.2). Catalysed by glutamate---cysteine ligase: PAE61_02495.
  gamma-L-Glutamyl-L-2-aminobutyrate <=> Ophthalmate. ATP + gamma-L-Glutamyl-L-2-aminobutyrate + Glycine <=> ADP + Orthophosphate + Ophthalmate (R10994, EC 6.3.2.3). Catalysed by glutathione synthase: gshB.
  H. pylori KDO2-lipid IVA <=> Stearoyl-KDO2-lipid IVA. Octadecanoyl-[acyl-carrier protein] + H. pylori KDO2-lipid IVA <=> Stearoyl-KDO2-lipid IVA + Acyl-carrier protein (R12193, EC 2.3.1.-). Catalysed by Kdo2-lipid IVA lauroyltransferase/acyltransferase: PAE61_10760.
  Acyl-[acyl-carrier protein] <=> Acyl phosphate. Acyl-[acyl-carrier protein] + Orthophosphate <=> Acyl phosphate + Acyl-carrier protein (R12240, EC 2.3.1.274). Catalysed by phosphate acyltransferase: plsX (PAE61_09035).
  Acyl-[acyl-carrier protein] + Malonyl-[acyl-carrier protein] <=> 3-Oxoacyl-[acyl-carrier protein] + CO2 + Acyl-carrier protein (R02768, EC 2.3.1.179, 2.3.1.41). Catalysed by 3-oxoacyl-[acyl-carrier-protein] synthase I: fabB; 3-oxoacyl-[acyl-carrier-protein] synthase II: fabF.

Other genes on the map
  ccoN (PAE61_07120): cytochrome-c oxidase, cbb3-type subunit I [K00404; EC 7.1.1.9]
  ccoO (PAE61_07125): cytochrome-c oxidase, cbb3-type subunit II [K00405]
  ccoP (PAE61_07135): cytochrome-c oxidase, cbb3-type subunit III [K00406]
  PAE61_07130: cbb3-type cytochrome c oxidase subunit 3 [K00407]
  petA (PAE61_03600): ubiquinol-cytochrome c reductase iron-sulfur subunit [K00411; EC 7.1.1.8]
  petB (PAE61_03605): cytochrome b [K00412]
  PAE61_12005: F0F1 ATP synthase subunit B' [K02109]
  atpA (PAE61_09620): F0F1 ATP synthase subunit alpha [K02111; EC 7.1.2.2, 7.2.2.1]
  atpD (PAE61_09610): F0F1 ATP synthase subunit beta [K02112; EC 7.1.2.2, 7.2.2.1]
  PAE61_09625: F0F1 ATP synthase subunit delta [K02113]
  atpC (PAE61_09605): ATP synthase F1 subunit epsilon [K02114]
  PAE61_09615: F0F1 ATP synthase subunit gamma [K02115]
  PAE61_12700: cytochrome c oxidase assembly protein [K02258]
  ctaD (PAE61_02990): cytochrome c oxidase subunit I [K02274; EC 7.1.1.9]
  coxB (PAE61_12715): cytochrome c oxidase subunit II [K02275; EC 7.1.1.9]
  PAE61_12695: cytochrome c oxidase subunit 3 [K02276; EC 7.1.1.9]
  cyoC (PAE61_16960): cytochrome o ubiquinol oxidase subunit III [K02299]
  cyoD (PAE61_16955): cytochrome o ubiquinol oxidase subunit IV [K02300]
  PAE61_12350: penicillin-binding protein 2 [K03587; EC 3.4.16.4]
  mtgA (PAE61_16350): monofunctional biosynthetic peptidoglycan transglycosylase [K03814; EC 2.4.99.28]
  PAE61_07045: PBP1A family penicillin-binding protein [K05366; EC 2.4.99.28, 3.4.16.4]
  mrdA (PAE61_11215): penicillin-binding protein 2 [K05515; EC 3.4.16.4]
  PAE61_03055: D-alanyl-D-alanine carboxypeptidase [K07258; EC 3.4.16.4]
  PAE61_10590: D-alanyl-D-alanine carboxypeptidase [K07258; EC 3.4.16.4]
  dacB (PAE61_09905): D-alanyl-D-alanine carboxypeptidase/D-alanyl-D-alanine-endopeptidase [K07259; EC 3.4.16.4, 3.4.21.-]
  PAE61_07295: cytochrome c family protein [K08738]
  PAE61_08880: LLM class flavin-dependent oxidoreductase [K26058; EC 1.14.14.181]

Modules complete in this genome
  Valine/isoleucine biosynthesis, pyruvate => valine / 2-oxobutanoate => isoleucine (M00019)
  Serine biosynthesis, glycerate-3P => serine (M00020)
  Cysteine biosynthesis, serine => cysteine (M00021)
  Shikimate pathway, phosphoenolpyruvate + erythrose-4P => chorismate (M00022)
  Tryptophan biosynthesis, chorismate => tryptophan (M00023)
  Phenylalanine biosynthesis, chorismate => phenylpyruvate => phenylalanine (M00024)
  GABA (gamma-Aminobutyrate) shunt (M00027)
  Tetrahydrofolate biosynthesis, GTP => THF (M00126)
  Ornithine biosynthesis, glutamate => ornithine (M00028)
  De novo purine biosynthesis, PRPP + glutamine => IMP (M00048)
  Adenine ribonucleotide biosynthesis, IMP => ADP,ATP (M00049)
  Guanine ribonucleotide biosynthesis, IMP => GDP,GTP (M00050)
  Pyrimidine ribonucleotide biosynthesis, UMP => UDP/UTP,CDP/CTP (M00052)
  Cytochrome c oxidase, cbb3-type (M00156)
  Polyamine biosynthesis, arginine => ornithine => putrescine (M00134)
  Ectoine biosynthesis, aspartate => ectoine (M00033)
  Deoxyribonucleotide biosynthesis, ADP/GDP/CDP/UDP => dATP/dGTP/dCTP/dUTP (M00053)
  Tyrosine biosynthesis, chorismate => arogenate => tyrosine (M00040)
  beta-Oxidation, acyl-CoA synthesis (M00086)
  Tyrosine degradation, tyrosine => homogentisate (M00044)
  Histidine degradation, histidine => N-formiminoglutamate => glutamate (M00045)
  NADH:quinone oxidoreductase, prokaryotes (M00144)
  Succinate dehydrogenase, prokaryotes (M00149)
  Citrate cycle, first carbon oxidation, oxaloacetate => 2-oxoglutarate (M00010)
  Citrate cycle, second carbon oxidation, 2-oxoglutarate => oxaloacetate (M00011)
  Glyoxylate cycle (M00012)
  Glycolysis, core module involving three-carbon compounds (M00002)
  Gluconeogenesis, oxaloacetate => fructose-6P (M00003)
  Pentose phosphate pathway (Pentose phosphate cycle) (M00004)
  PRPP biosynthesis, ribose-5P => PRPP (M00005)
  Pentose phosphate pathway, oxidative phase, glucose-6P => ribulose-5P (M00006)
  Glycolysis (Embden-Meyerhof pathway), glucose => pyruvate (M00001)
  Glutathione biosynthesis, glutamate => glutathione (M00118)
  Pentose phosphate pathway, non-oxidative phase, fructose-6P => ribose-5P (M00007)
  Entner-Doudoroff pathway, glucose-6P => glyceraldehyde-3P + pyruvate (M00008)
  Citrate cycle (TCA cycle, Krebs cycle) (M00009)
  Proline biosynthesis, glutamate => proline (M00015)
  Lysine biosynthesis, succinyl-DAP pathway, aspartate => lysine (M00016)
  Coenzyme A biosynthesis, pantothenate => CoA (M00120)
  Cytochrome c oxidase, prokaryotes (M00155)
  UDP-Glc biosynthesis, Glc => UDP-Glc (M00549)
  Glycine cleavage system (M00621)
  Cytochrome o ubiquinol oxidase (M00417)
  Assimilatory nitrate reduction, nitrate => ammonia (M00531)
  Isoleucine biosynthesis, threonine => 2-oxobutanoate => isoleucine (M00570)
  F-type ATPase, prokaryotes and chloroplasts (M00157)
  Phosphate acetyltransferase-acetate kinase pathway, acetyl-CoA => acetate (M00579)
  Leucine biosynthesis, 2-oxoisovalerate => 2-oxoisocaproate (M00432)
  Fatty acid biosynthesis, initiation (M00082)
  Fatty acid biosynthesis, elongation (M00083)
  Pyruvate oxidation, pyruvate => acetyl-CoA (M00307)
  beta-Oxidation (M00087)
  CAM (Crassulacean acid metabolism), light (M00169)
  Arginine biosynthesis, ornithine => arginine (M00844)
  dTDP-L-Rha biosynthesis, Glc-1P => dTDP-L-Rha (M00793)
  Glycogen biosynthesis, glucose-1P => glycogen/starch (M00854)
  Lipoic acid biosynthesis, plants and bacteria, octanoyl-ACP => dihydrolipoyl-E2/H (M00881)
  Molybdenum cofactor biosynthesis, GTP => molybdenum cofactor (M00880)
  Pyrimidine deoxyribonucleotide biosynthesis, UDP => dTTP (M00938)
  Proline degradation, proline => glutamate (M00970)
  Guanine ribonucleotide degradation, GMP => Urate (M00959)
  UDP-GlcNAc biosynthesis, prokaryotes, Fru-6P => UDP-GlcNAc (M00909)
  Adenine ribonucleotide degradation, AMP => Urate (M00958)
  Ectoine degradation, ectoine => aspartate (M00919)
  UDP-MurNAc biosynthesis, Fru-6P => UDP-MurNAc (M00995)
  UDP-GlcA/GalA biosynthesis, UDP-Glc => UDP-GlcA => UDP-GalA (M00999)
  Sulfoquinovose degradation, sulfoquinovose => glucose (M01051)
  Methylcitrate cycle (M00982)
  GDP-Man biosynthesis, Fru-6P => GDP-Man (M01000)
